One subsystem of JX_bin_40_pep (JianfengLiu1/Biohydrogen_GEMs_iMeta), a genome-scale metabolic model of an organism or community that the file does not name: 3 reactions.
The model file names no subsystems; reactions are grouped by the subsystem or pathway that their identifiers have in BiGG, VMH, KEGG or MetaCyc, so a group may be only a fragment of its pathway.

1. Murein lytic transglycosylase (murein4p3p) (periplasm)
   Two linked disacharide tetrapeptide and tripeptide murein units (uncrosslinked, middle of chain) => N-Acetyl-D-glucosamine(anhydrous)N-Acetylmuramyl-tripeptide + N-Acetyl-D-glucosamine(anhydrous)N-Acetylmuramyl-tetrapeptide  (periplasm)

2. N-Acetyl-D-glucosamine(anhydrous)N-Acetylmuramyl-tripeptide amidase (periplasm)
   N-Acetyl-D-glucosamine(anhydrous)N-Acetylmuramyl-tripeptide + H2O => L-alanine-D-glutamate-meso-2,6-diaminoheptanedioate + N-Acetyl-D-glucosamine(anhydrous)N-Acetylmuramic acid  (periplasm)

3. N-Acetyl-D-glucosamine(anhydrous)N-Acetylmuramyl-tetrapeptide amidase (periplasm)
   N-Acetyl-D-glucosamine(anhydrous)N-Acetylmuramyl-tetrapeptide + H2O => L-alanine-D-glutamate-meso-2,6-diaminoheptanedioate-D-alanine + N-Acetyl-D-glucosamine(anhydrous)N-Acetylmuramic acid  (periplasm)

Subsystem: Murein Recycling